AGORA2 Escherichia coli O111 H8 str CVM9570: Histidine metabolism
Organism: Escherichia coli O111 H8 str CVM9570
12 reactions and 9 genes.

1. ATP phosphoribosyltransferase (ATPPRT), EC 2.4.2.17
   ATP + 5-Phospho-alpha-D-ribose 1-diphosphate => Diphosphate + 1-(5-Phosphoribosyl)-ATP  (cytosol)
   Genes: 1165945.3.3199_1.peg

2. phosphoribosyl-ATP pyrophosphatase (PRATPP), EC 3.6.1.31
   H2O + 1-(5-Phosphoribosyl)-ATP => H+ + Diphosphate + 1-(5-Phosphoribosyl)-AMP  (cytosol)
   Genes: 1165945.3.3192_5_4.peg

3. phosphoribosyl-AMP cyclohydrolase (PRAMPC), EC 3.5.4.19
   H2O + 1-(5-Phosphoribosyl)-AMP => 1-(5-Phosphoribosyl)-5-[(5-phosphoribosylamino)methylideneamino]imidazole-4-carboxamide  (cytosol)
   Genes: 1165945.3.3192_5_4.peg

4. 1-(5-phosphoribosyl)-5-[(5-phosphoribosylamino)methylideneamino)imidazole-4-carboxamide isomerase (PRMICI), EC 5.3.1.16
   1-(5-Phosphoribosyl)-5-[(5-phosphoribosylamino)methylideneamino]imidazole-4-carboxamide <=> 5-[(5-phospho-1-deoxyribulos-1-ylamino)methylideneamino]-1-(5-phosphoribosyl)imidazole-4-carboxamide  (cytosol)
   Genes: 1165945.3.3194_6.peg

5. Imidazole-glycerol-3-phosphate synthase (IG3PS), EC 2.4.2.-
   L-glutamine + 5-[(5-phospho-1-deoxyribulos-1-ylamino)methylideneamino]-1-(5-phosphoribosyl)imidazole-4-carboxamide => 5-Amino-1-(5-Phospho-D-ribosyl)imidazole-4-carboxamide + D-erythro-1-(Imidazol-4-yl)glycerol 3-phosphate + L-glutamate + H+  (cytosol)
   Genes: 1165945.3.3195_7.peg

6. imidazoleglycerol-phosphate dehydratase (IGPDH), EC 4.2.1.19
   D-erythro-1-(Imidazol-4-yl)glycerol 3-phosphate => H2O + 3-(Imidazol-4-yl)-2-oxopropyl phosphate  (cytosol)
   Genes: 1165945.3.3196_11_8.peg

7. Histidinol-phosphate aminotransferase (EC 2.6.1.9) (HSTPTr)
   2-Oxoglutarate + L-Histidinol phosphate <=> L-glutamate + 3-(Imidazol-4-yl)-2-oxopropyl phosphate  (cytosol)
   Genes: 1165945.3.3197_9.peg

8. histidinol-phosphatase (HISTP), EC 3.1.3.15
   H2O + L-Histidinol phosphate => L-Histidinol + phosphate  (cytosol)
   Genes: 1165945.3.3196_11_8.peg

9. histidinol dehydrogenase (HISTD), EC 1.1.1.23
   H2O + L-Histidinol + 2 NAD+ => 3 H+ + L-histidine + 2 NADH  (cytosol)
   Genes: 1165945.3.3198_15.peg

10. L-histidinol:NAD+ oxidoreductase (HISTDOX)
   L-Histidinol + NAD+ <=> H+ + L-Histidinal + NADH  (cytosol)
   Genes: BD98_RS17185

11. L-histidinal:NAD+ oxidoreductase (HISTLOX)
   H2O + L-Histidinal + NAD+ => 2 H+ + L-histidine + NADH  (cytosol)
   Genes: BD98_RS17185

12. iad[c] amidohydrolase (INHINDH), EC 3.5.1.4
   H2O + Indole-3-acetamide => indole-3-acetate + Ammonium  (cytosol)
   Genes: BD98_RS24590